Path2Models BMID000000142441: Biosynthesis of siderophore group nonribosomal peptides
Organism: Pseudomonas aeruginosa M18
2 reactions and 2 genes.
The model assigns no subsystems; reactions are grouped by the KEGG pathway of their KEGG reaction, so a group may be only a fragment of its pathway. Arrows are two-way because the pipeline did not curate directions.

- chorismate(2-) <-> isochorismate(2-) in the intracellular. chorismate hydroxymutase (EC 5.4.4.2, 5.4.99.6), encoded by PAM18_0706.
- pyruvate + salicylate <-> isochorismate(2-) in the intracellular. isochorismate pyruvate-lyase (salicylate-forming) (EC 4.2.99.21), encoded by PAM18_0707.